Transport in Bacillus subtilis subsp. subtilis str. 168
Subsystem of SwL1_transposed_filled_constrained (YahyaFarooqi/AntiGEM), a genome-scale metabolic model of Bacillus subtilis subsp. subtilis str. 168. It holds 14 reactions and 20 genes.
The model file names no subsystems; reactions are grouped by the subsystem or pathway that their identifiers have in BiGG, VMH, KEGG or MetaCyc, so a group may be only a fragment of its pathway.

1. 3  AMP transport inout via proton symport (3AMPt6)
   3 AMP [extracellular space] + H+ [extracellular space] -> 3 AMP [cytosol] + H+ [cytosol]

2. L phenylalanine reversible transport via proton symport (PHEt2r)
   H+ [extracellular space] + L-Phenylalanine [extracellular space] -> H+ [cytosol] + L-Phenylalanine [cytosol]

3. L arginine phosphate transport inout via proton symport (ARGPt6)
   L Arginine phosphate [extracellular space] + H+ [extracellular space] -> L Arginine phosphate [cytosol] + H+ [cytosol]

4. Calcium transport inout via proton antiporter (CAt4)
   Calcium [extracellular space] + H+ [cytosol] -> Calcium [cytosol] + H+ [extracellular space]
   Genes: chaA [BSU07920]

5. Ferric iron uptake, plasma membrane (FE3t)
   Iron (Fe3+) [extracellular space] -> Iron (Fe3+) [cytosol]
   Genes: efeU [BSU38280] and efeM [BSU38270] and efeB [BSU38260]

6. L glutamate transport via proton symport  reversible (GLUt2r)
   L-Glutamate [extracellular space] + H+ [extracellular space] -> L-Glutamate [cytosol] + H+ [cytosol]
   Genes: gltT [BSU10220] or gltP [BSU02340]

7. Potassium transport via uniport (facilitated diffusion) (Kt1)
   Potassium [extracellular space] -> Potassium [cytosol]
   Genes: kbfO [BSU31322]

8. L lysine transport out via proton antiport reversible (LYSt3r)
   H+ [extracellular space] + L-Lysine [cytosol] -> H+ [cytosol] + L-Lysine [extracellular space]
   Genes: yisU [BSU10870] Closed in the default model.

9. Sulfate transport in via proton symport (SO4t2)
   H+ [extracellular space] + Sulfate [extracellular space] -> H+ [cytosol] + Sulfate [cytosol]
   Genes: ybaR [BSU01580] or cysP [BSU15580] or yvdB [BSU34660]

10. L tryptophan reversible transport via proton symport (TRPt2r)
   H+ [extracellular space] + L-Tryptophan [extracellular space] -> H+ [cytosol] + L-Tryptophan [cytosol]
   Genes: trpP [BSU10010]

11. Zinc transport out via antiport (ZN2t4)
   H+ [extracellular space] + Potassium [extracellular space] + Zinc [cytosol] -> H+ [cytosol] + Potassium [cytosol] + Zinc [extracellular space]
   Genes: czcD [BSU26650] Closed in the default model.

12. D-glucose transport via PEP:Pyr PTS (GLCpts)
   D-Glucose [extracellular space] + Phosphoenolpyruvate [cytosol] -> D-Glucose 6-phosphate [cytosol] + Pyruvate [cytosol]
   Genes: ptsG [BSU13890] and ptsH [BSU13900] and ptsI [BSU13910]

13. Citrate transport in via Mg complex (CITt10)
   Citrate [extracellular space] + H+ [extracellular space] + Magnesium [extracellular space] -> Citrate [cytosol] + H+ [cytosol] + Magnesium [cytosol]
   Genes: citM [BSU07610]

14. Magnesium transport in/out via permease (no H+) (MGt5)
   Magnesium [cytosol] <-> Magnesium [extracellular space]
   Genes: mgtE [BSU13300] or yfjQ [BSU08000] or yqxL [BSU24740]